A KEGG organism pathway
Organism: Candidatus Hodgkinia cicadicola Dsem (Prokaryotes > Bacteria > Alphaproteobacteria > Hodgkinia)
Derived from the reference map by orthology, which does not show that the pathway is active here.
Only part of this genome's gene assignments is listed here.

[Genes]
- rpoA (HCDSEM_092): DNA-directed RNA polymerase subunit alpha [K03040; EC 2.7.7.6]
- rpoB (HCDSEM_066): DNA-directed RNA polymerase subunit beta [K03043; EC 2.7.7.6]
- rpoC (HCDSEM_067): DNA-directed RNA polymerase subunit beta' [K03046; EC 2.7.7.6]

Name of this pathway: RNA polymerase - Candidatus Hodgkinia cicadicola Dsem
KEGG pathway hci03020
Class: Genetic Information Processing > Transcription
